peptidoglycan maturation (meso-diaminopimelate containing) in Pseudomonas putida KT2440
Subsystem of Generated from BioCyc Pathway/Genome Database (SystemsBioinformatics/pub-data), a genome-scale metabolic model of Pseudomonas putida KT2440. It holds 3 reactions and 3 genes.
The model file names no subsystems; reactions are grouped by the subsystem or pathway that their identifiers have in BiGG, VMH, KEGG or MetaCyc, so a group may be only a fragment of its pathway.

reaction | equation | compartment | EC | gene rule | PMID
RXN-16649 | a nascent peptidoglycan with (L-alanyl-gamma-D-glutamyl-meso-2,6-diaminopimeloyl-D-alanyl-D-alanine) pentapeptide + H2O -> a nascent peptidoglycan with (L-alanyl-gamma-D-glutamyl-meso-2,6-diaminopimeloyl-D-alanine) tetrapeptide + D-alanine | CCO-CYTOSOL | 3.4.16.4 | (PP_1331) or (PP_4803) | -
RXN-16664 | a nascent peptidoglycan with (L-alanyl-gamma-D-glutamyl-meso-2,6-diaminopimeloyl-D-alanine) tetrapeptide + H2O -> a nascent peptidoglycan with (L-alanyl-gamma-D-glutamyl-meso-2,6-diaminopimelate) tripeptide + D-alanine | CCO-CYTOSOL | 3.4.17.13 | PP_4799 | -
peptidoglycan transpeptidase (Gram-negative bacteria) | a peptidoglycan with (L-alanyl-gamma-D-glutamyl-meso-2,6-diaminopimeloyl-D-alanine) tetrapeptide + a nascent peptidoglycan with (L-alanyl-gamma-D-glutamyl-meso-2,6-diaminopimeloyl-D-alanyl-D-alanine) pentapeptide -> a nascent peptidoglycan with D,D cross-links (meso-diaminopimelate containing) + D-alanine | CCO-CYTOSOL | 3.4.16.4 | (PP_1331) or (PP_4803) | -